Phenylalanine metabolism in Cutibacterium acnes HL005PA2
Subsystem of AGORA2 Cutibacterium acnes HL005PA2, a genome-scale metabolic model of Cutibacterium acnes HL005PA2, version 2.01. It holds 13 reactions and 19 genes.

1. 3-deoxy-D-arabino-heptulosonate 7-phosphate synthetase (DDPA), EC 4.1.2.15
   D-Erythrose 4-phosphate + H2O + Phosphoenolpyruvate -> 2-Dehydro-3-deoxy-D-arabino-heptonate 7-phosphate + phosphate  (cytosol)
   Genes: HMPREF9595_RS07165 and unknown genes

2. 3-dehydroquinate synthase (DHQS), EC 4.2.3.4
   2-Dehydro-3-deoxy-D-arabino-heptonate 7-phosphate -> 3-Dehydroquinate + phosphate  (cytosol)
   Genes: HMPREF9595_RS09320 or WP_002516868.1 or WP_002515707.1

3. 3-dehydroquinate dehydratase, irreversible (DHQTi), EC 4.2.1.10
   3-Dehydroquinate -> 3-Dehydroshikimate + H2O  (cytosol)
   Genes: HMPREF9595_RS11020 or WP_002516132.1

4. shikimate dehydrogenase (SHK3Dr), EC 1.1.1.25
   3-Dehydroshikimate + H+ + NADPH <-> NADP+ + Shikimate  (cytosol)
   Genes: HMPREF9595_RS09305 or WP_002516773.1

5. shikimate kinase (SHKK), EC 2.7.1.71
   ATP + Shikimate -> ADP + H+ + Shikimate 5-phosphate  (cytosol)
   Genes: 765097.3.393_1.peg

6. 3-phosphoshikimate 1-carboxyvinyltransferase (PSCVT), EC 2.5.1.19
   Phosphoenolpyruvate + Shikimate 5-phosphate <-> 5-O-(1-Carboxyvinyl)-3-phosphoshikimate + phosphate  (cytosol)
   Genes: 765097.3.307.peg

7. chorismate synthase (CHORS), EC 4.2.3.5
   5-O-(1-Carboxyvinyl)-3-phosphoshikimate -> chorismate + phosphate  (cytosol)
   Genes: 765097.3.394_9.peg

8. chorismate mutase (CHORM), EC 5.4.99.5
   chorismate -> Prephenate  (cytosol)
   Genes: 765097.3.2262_10.peg

9. L-arogenate:2-oxoglutarate aminotransferase (LARGNAT), EC 2.6.1.57
   L-Arogenate + Oxaloacetate <-> L-aspartate + Prephenate  (cytosol)
   Genes: 765097.3.1407_17.peg or 765097.3.423_20.peg or 765097.3.712_21.peg or 765097.3.713_21.peg

10. 2-hydroxy-6-ketonona-2,4-dienedioic acid hydrolase (HKNDDH), EC 3.7.1.-
   H2O + 2-Hydroxy-6-oxonona-2,4-diene-1,9-dioate -> H+ + 2-Oxopent-4-enoate + Succinate  (cytosol)
   Genes: HMPREF9595_RS06410

11. 2-hydroxy-6-ketononotrienedioate hydrolase (HKNTDH), EC 3.7.1.14
   H2O + 2-hydroxy-6-ketononatrienedioate -> Fumarate + H+ + 2-Oxopent-4-enoate  (cytosol)
   Genes: HMPREF9595_RS06410

12. Phenylalanine Transaminase (PHETA1), EC 2.6.1.1, 2.6.1.42, 2.6.1.5, 2.6.1.57, 2.6.1.58, 2.6.1.9
   2-Oxoglutarate + L-phenylalanine <-> L-glutamate + keto-phenylpyruvate  (cytosol)
   Genes: 765097.3.1407_17.peg or 765097.3.423_20.peg or 765097.3.712_21.peg or 765097.3.713_21.peg

13. L-Phenylalanine ammonia-lyase (PhAL)
   L-phenylalanine <-> trans-Cinnamate + Ammonium  (cytosol)
   Genes: HMPREF9595_RS09905 or WP_002518175.1

Genes: 765097.3.2262_10.peg, 765097.3.394_9.peg, HMPREF9595_RS07165, HMPREF9595_RS09320, WP_002516868.1, WP_002515707.1, HMPREF9595_RS11020, WP_002516132.1, HMPREF9595_RS06410, 765097.3.1407_17.peg, 765097.3.423_20.peg, 765097.3.712_21.peg, 765097.3.713_21.peg, 765097.3.307.peg, HMPREF9595_RS09905, WP_002518175.1, HMPREF9595_RS09305, WP_002516773.1, 765097.3.393_1.peg